D-Amino acid metabolism - Bifidobacterium longum subsp. infantis 157F
KEGG pathway blf00470
Organism: Bifidobacterium longum subsp. infantis 157F (Prokaryotes > Bacteria > Actinomycetota > Bifidobacterium)
Genes are placed on KEGG's reference pathway by orthology. The organism may not use every step.
Class: Metabolism > Metabolism of other amino acids

[Reactions]
* L-Alanine <=> D-Alanine (R00401, EC 5.1.1.1). Catalysed by alanine racemase: BLIF_0479.
* D-Alanine => D-Alanyl-D-alanine. ATP + 2 D-Alanine <=> ADP + Orthophosphate + D-Alanyl-D-alanine (R01150, EC 6.3.2.4). Catalysed by D-alanine-D-alanine ligase: BLIF_0249.
* D-Glutamate => UDP-N-acetylmuramoyl-L-alanyl-D-glutamate. ATP + UDP-N-acetylmuramoyl-L-alanine + D-Glutamate <=> ADP + Orthophosphate + UDP-N-acetylmuramoyl-L-alanyl-D-glutamate (R02783, EC 6.3.2.9). Catalysed by UDP-N-acetylmuramoylalanine--D-glutamate ligase: BLIF_1325.
* L-Glutamate <=> D-Glutamate (R00260, EC 5.1.1.3). Catalysed by glutamate racemase: BLIF_1405.
* LL-2,6-Diaminoheptanedioate <=> meso-2,6-Diaminoheptanedioate (R02735, EC 5.1.1.7). Catalysed by diaminopimelate epimerase: BLIF_1404.
* meso-2,6-Diaminoheptanedioate => L-Lysine. meso-2,6-Diaminoheptanedioate <=> L-Lysine + CO2 (R00451, EC 4.1.1.20). Catalysed by diaminopimelate decarboxylase: BLIF_1834.
